Rectum.out.p_ctg.gfa.seq.fa.len.circular.fa.058 (ParkinsonLab/ChickenGIT_modeling): 8-amino-7-oxononanoate biosynthesis IV
Organism: an organism or community that the file does not name
27 reactions and 5 genes.

- H+ + NADH + (2E)-Dodecenoyl-[acp] -> NAD + Dodecanoyl-ACP in the cytosol. Dodecanoyl-[acyl-carrier protein]:malonyl-CoA C-acyltransferase(decarboxylating, oxoacyl- and enoyl-reducing) (EC 1.3.1.9), encoded by Rectum_out_p_ctg_gfa_seq_fa_len_circular_1053901_1053161 or Rectum_out_p_ctg_gfa_seq_fa_len_circular_1344835_1343465 or Rectum_out_p_ctg_gfa_seq_fa_len_circular_1597176_1595632 or Rectum_out_p_ctg_gfa_seq_fa_len_circular_588327_589973 or Rectum_out_p_ctg_gfa_seq_fa_len_circular_966017_965253.
- (R)-3-Hydroxybutanoyl-[acyl-carrier protein] -> H2O + But-2-enoyl-[acyl-carrier protein] in the cytosol. (3R)-3-Hydroxybutanoyl-[acyl-carrier-protein] hydro-lyase (EC 4.2.1.59, 4.2.1.58, 4.2.1.60, 4.2.1.61), no gene assigned.
- H+ + NADH + But-2-enoyl-[acyl-carrier protein] -> NAD + Butyryl-ACP in the cytosol. Butyryl-[acyl-carrier protein]:malonyl-CoA C-acyltransferase(decarboxylating, oxoacyl- and enoyl-reducing) (EC 1.3.1.9), encoded by Rectum_out_p_ctg_gfa_seq_fa_len_circular_1053901_1053161 or Rectum_out_p_ctg_gfa_seq_fa_len_circular_1344835_1343465 or Rectum_out_p_ctg_gfa_seq_fa_len_circular_1597176_1595632 or Rectum_out_p_ctg_gfa_seq_fa_len_circular_588327_589973 or Rectum_out_p_ctg_gfa_seq_fa_len_circular_966017_965253.
- (R)-3-Hydroxyacyl-[acyl-carrier protein] <-> H2O + But-2-enoyl-[acyl-carrier protein] in the cytosol. 3-hydroxyacyl-[acyl-carrier-protein] dehydratase (n-C4:0) (EC 4.2.1.59, 4.2.1.58, 4.2.1.60, 4.2.1.61), no gene assigned.
- D-3-Hydroxyhexanoyl-[acp] <-> H2O + (2E)-Hexenoyl-[acp] in the cytosol. (3R)-3-Hydroxybutanoyl-[acyl-carrier-protein] hydro-lyase (EC 2.3.1.85, 2.3.1.86), encoded by Rectum_out_p_ctg_gfa_seq_fa_len_circular_1053901_1053161 or Rectum_out_p_ctg_gfa_seq_fa_len_circular_1344835_1343465 or Rectum_out_p_ctg_gfa_seq_fa_len_circular_1597176_1595632 or Rectum_out_p_ctg_gfa_seq_fa_len_circular_588327_589973.
- H+ + NADH + (2E)-Hexenoyl-[acp] -> NAD + Hexanoyl-ACP in the cytosol. Hexanoyl-[acyl-carrier protein]:malonyl-CoA C-acyltransferase(decarboxylating, oxoacyl- and enoyl-reducing) (EC 1.3.1.9), encoded by Rectum_out_p_ctg_gfa_seq_fa_len_circular_1053901_1053161 or Rectum_out_p_ctg_gfa_seq_fa_len_circular_1344835_1343465 or Rectum_out_p_ctg_gfa_seq_fa_len_circular_1597176_1595632 or Rectum_out_p_ctg_gfa_seq_fa_len_circular_588327_589973 or Rectum_out_p_ctg_gfa_seq_fa_len_circular_966017_965253.
- R-3-hydroxypalmitoyl-acyl-carrierprotein- <-> H2O + (2E)-Hexadecenoyl-[acp] in the cytosol. (3R)-3-Hydroxypalmitoyl-[acyl-carrier-protein] hydro-lyase (EC 2.3.1.85, 2.3.1.86), encoded by Rectum_out_p_ctg_gfa_seq_fa_len_circular_1053901_1053161 or Rectum_out_p_ctg_gfa_seq_fa_len_circular_1344835_1343465 or Rectum_out_p_ctg_gfa_seq_fa_len_circular_1597176_1595632 or Rectum_out_p_ctg_gfa_seq_fa_len_circular_588327_589973.
- H+ + NADH + (2E)-Hexadecenoyl-[acp] -> NAD + hexadecanoyl-acp in the cytosol. Hexadecanoyl-[acyl-carrier protein]:malonyl-CoA C-acyltransferase(decarboxylating, oxoacyl- and enoyl-reducing) (EC 1.3.1.9), encoded by Rectum_out_p_ctg_gfa_seq_fa_len_circular_1053901_1053161 or Rectum_out_p_ctg_gfa_seq_fa_len_circular_1344835_1343465 or Rectum_out_p_ctg_gfa_seq_fa_len_circular_1597176_1595632 or Rectum_out_p_ctg_gfa_seq_fa_len_circular_588327_589973 or Rectum_out_p_ctg_gfa_seq_fa_len_circular_966017_965253.
- H+ + NADH + (2E)-Hexadecenoyl-[acp] -> NAD + Palmitoyl-ACP in the cytosol. trans hexadecenoyl-[acp] reductase (EC 1.3.1.9), encoded by Rectum_out_p_ctg_gfa_seq_fa_len_circular_966017_965253.
- (R)-3-Hydroxydecanoyl-[acyl-carrier protein] <-> H2O + (2E)-Decenoyl-[acp] in the cytosol. (3R)-3-Hydroxybutanoyl-[acyl-carrier-protein] hydro-lyase (EC 2.3.1.85, 2.3.1.86), encoded by Rectum_out_p_ctg_gfa_seq_fa_len_circular_1053901_1053161 or Rectum_out_p_ctg_gfa_seq_fa_len_circular_1344835_1343465 or Rectum_out_p_ctg_gfa_seq_fa_len_circular_1597176_1595632 or Rectum_out_p_ctg_gfa_seq_fa_len_circular_588327_589973.
- H+ + NADH + (2E)-Decenoyl-[acp] -> NAD + Decanoyl-ACP in the cytosol. Decanoyl-[acyl-carrier protein]:malonyl-CoA C-acyltransferase(decarboxylating, oxoacyl- and enoyl-reducing) (EC 1.3.1.9), encoded by Rectum_out_p_ctg_gfa_seq_fa_len_circular_1053901_1053161 or Rectum_out_p_ctg_gfa_seq_fa_len_circular_1344835_1343465 or Rectum_out_p_ctg_gfa_seq_fa_len_circular_1597176_1595632 or Rectum_out_p_ctg_gfa_seq_fa_len_circular_588327_589973 or Rectum_out_p_ctg_gfa_seq_fa_len_circular_966017_965253.
- (R)-3-Hydroxyoctanoyl-[acyl-carrier protein] -> H2O + (2E)-Octenoyl-[acp] in the cytosol. (3R)-3-Hydroxybutanoyl-[acyl-carrier-protein] hydro-lyase (EC 2.3.1.85, 2.3.1.86), encoded by Rectum_out_p_ctg_gfa_seq_fa_len_circular_1053901_1053161 or Rectum_out_p_ctg_gfa_seq_fa_len_circular_1344835_1343465 or Rectum_out_p_ctg_gfa_seq_fa_len_circular_1597176_1595632 or Rectum_out_p_ctg_gfa_seq_fa_len_circular_588327_589973.
- H+ + NADH + (2E)-Octenoyl-[acp] -> NAD + Octanoyl-ACP in the cytosol. Octanoyl-[acyl-carrier protein]:malonyl-CoA C-acyltransferase(decarboxylating, oxoacyl- and enoyl-reducing) (EC 1.3.1.9), encoded by Rectum_out_p_ctg_gfa_seq_fa_len_circular_1053901_1053161 or Rectum_out_p_ctg_gfa_seq_fa_len_circular_1344835_1343465 or Rectum_out_p_ctg_gfa_seq_fa_len_circular_1597176_1595632 or Rectum_out_p_ctg_gfa_seq_fa_len_circular_588327_589973 or Rectum_out_p_ctg_gfa_seq_fa_len_circular_966017_965253.
- HMA <-> H2O + (2E)-Tetradecenoyl-[acp] in the cytosol. (3R)-3-Hydroxypalmitoyl-[acyl-carrier-protein] hydro-lyase (EC 2.3.1.85, 2.3.1.86), encoded by Rectum_out_p_ctg_gfa_seq_fa_len_circular_1053901_1053161 or Rectum_out_p_ctg_gfa_seq_fa_len_circular_1344835_1343465 or Rectum_out_p_ctg_gfa_seq_fa_len_circular_1597176_1595632 or Rectum_out_p_ctg_gfa_seq_fa_len_circular_588327_589973.
- H+ + NADH + (2E)-Tetradecenoyl-[acp] -> NAD + Myristoyl-ACP in the cytosol. Tetradecanoyl-[acyl-carrier protein]:malonyl-CoA C-acyltransferase(decarboxylating, oxoacyl- and enoyl-reducing) (EC 1.3.1.9), encoded by Rectum_out_p_ctg_gfa_seq_fa_len_circular_1053901_1053161 or Rectum_out_p_ctg_gfa_seq_fa_len_circular_1344835_1343465 or Rectum_out_p_ctg_gfa_seq_fa_len_circular_1597176_1595632 or Rectum_out_p_ctg_gfa_seq_fa_len_circular_588327_589973 or Rectum_out_p_ctg_gfa_seq_fa_len_circular_966017_965253.
- H+ + NADH + trans-2,3-Dehydroacyl-[acyl-carrier protein] -> NAD + Acyl-[acyl-carrier protein] in the cytosol. acyl-[acyl-carrier-protein]:NAD+ oxidoreductase (EC 1.3.1.9), encoded by Rectum_out_p_ctg_gfa_seq_fa_len_circular_966017_965253.
- R-3-hydroxypalmitoyl-acyl-carrierprotein- <-> H2O + 2-Hexadecenoyl-[acyl-carrier protein] in the cytosol. (3R)-3-Hydroxypalmitoyl-[acyl-carrier protein] hydro-lyase (EC 4.2.1.59, 4.2.1.58, 4.2.1.60, 4.2.1.61), no gene assigned.
- H+ + NADH + (2E)-Octadecenoyl-[acp] -> NAD + Stearoyl-[acyl-carrier protein] in the cytosol. rxn07579 (EC 1.3.1.9), encoded by Rectum_out_p_ctg_gfa_seq_fa_len_circular_966017_965253.
- (R)-3-hydroxy-cis-dodec-5-enoyl-[acyl-carrier protein] -> H2O + trans-3-cis-5-dodecenoyl-[acyl-carrier protein] in the cytosol. 3-hydroxyacyl-[acyl-carrier-protein] dehydratase (n-C12:1) (EC 4.2.1.59, 4.2.1.58, 4.2.1.60, 4.2.1.61), no gene assigned.
- H+ + NADH + trans-3-cis-5-dodecenoyl-[acyl-carrier protein] <-> NAD + cis-dodec-5-enoyl-[acyl-carrier protein] in the cytosol. enoyl-[acyl-carrier-protein] reductase (NADH) (n-C12:1) (EC 1.3.1.9), encoded by Rectum_out_p_ctg_gfa_seq_fa_len_circular_966017_965253.
- (R)-3-hydroxy-cis-myristol-7-eoyl-[acyl-carrier protein] -> H2O + trans-3-cis-7-myristoleoyl-[acyl-carrier protein] in the cytosol. 3-hydroxyacyl-[acyl-carrier-protein] dehydratase (n-C14:1) (EC 4.2.1.59, 4.2.1.58, 4.2.1.60, 4.2.1.61), no gene assigned.
- H+ + NADH + trans-3-cis-7-myristoleoyl-[acyl-carrier protein] <-> NAD + Tetradecenoyl-ACP in the cytosol. enoyl-[acyl-carrier-protein] reductase (NADH) (n-C14:1) (EC 1.3.1.9), encoded by Rectum_out_p_ctg_gfa_seq_fa_len_circular_966017_965253.
- (R)-3-hydroxy-cis-palm-9-eoyl-[acyl-carrier protein] -> H2O + trans-3-cis-9-palmitoleoyl-[acyl-carrier protein] in the cytosol. 3-hydroxyacyl-[acyl-carrier-protein] dehydratase (n-C16:1) (EC 4.2.1.59, 4.2.1.58, 4.2.1.60, 4.2.1.61), no gene assigned.
- H+ + NADH + trans-3-cis-9-palmitoleoyl-[acyl-carrier protein] <-> NAD + Hexadecenoyl-ACP in the cytosol. enoyl-[acyl-carrier-protein] reductase (NADH) (n-C16:1) (EC 1.3.1.9), encoded by Rectum_out_p_ctg_gfa_seq_fa_len_circular_966017_965253.
- R-3-Hydroxyoctadecanoyl-acyl-carrierprotein- -> H2O + trans-octadec-2-enoyl-[acyl-carrier protein] in the cytosol. 3-hydroxyacyl-[acyl-carrier-protein] dehydratase (n-C18:0) (EC 4.2.1.59, 4.2.1.58, 4.2.1.60, 4.2.1.61), no gene assigned.
- (R)-3-hydroxy-cis-vacc-11-enoyl-[acyl-carrier protein] -> H2O + trans-3-cis-11-vacceoyl-[acyl-carrier protein] in the cytosol. 3-hydroxyacyl-[acyl-carrier-protein] dehydratase (n-C18:1) (EC 4.2.1.59, 4.2.1.58, 4.2.1.60, 4.2.1.61), no gene assigned.
- H+ + NADH + trans-3-cis-11-vacceoyl-[acyl-carrier protein] <-> NAD + Octadecenoyl-ACP in the cytosol. enoyl-[acyl-carrier-protein] reductase (NADH) (n-C18:1) (EC 1.3.1.9), encoded by Rectum_out_p_ctg_gfa_seq_fa_len_circular_966017_965253.

Genes: Rectum_out_p_ctg_gfa_seq_fa_len_circular_1053901_1053161, Rectum_out_p_ctg_gfa_seq_fa_len_circular_1344835_1343465, Rectum_out_p_ctg_gfa_seq_fa_len_circular_1597176_1595632, Rectum_out_p_ctg_gfa_seq_fa_len_circular_588327_589973, Rectum_out_p_ctg_gfa_seq_fa_len_circular_966017_965253